A KEGG organism pathway
Organism: Arthrobacter sp. Hiyo8 (Prokaryotes > Bacteria > Actinomycetota > Arthrobacter)
Projected from a reference pathway through KEGG orthologs, so not all of it need apply to this organism.

Reactions:
* Digalactosylceramide => Galactosylceramide. Digalactosylceramide + H2O <=> Galactosylceramide + D-Galactose (R04019, EC 3.2.1.22). Catalysed by alpha-galactosidase: AHiyo8_44300.
* Gangliotriaosylceramide-II3 sulfate => Lactosylceramide sulfate. Gangliotriaosylceramide-II3 sulfate + H2O <=> Lactosylceramide sulfate + N-Acetyl-D-galactosamine (R12963, EC 3.2.1.52). Catalysed by hexosaminidase: AHiyo8_35960.
* GM4 => Galactosylceramide. Galactosylceramide + N-Acetylneuraminate <=> GM4 + H2O (R04018, EC 3.2.1.18). Catalysed by sialidase-1: AHiyo8_21250.
* Globoside => alpha-D-Galactosyl-(1->4)-beta-D-galactosyl-(1->4)-beta-D-glucosyl-(1<->1)-ceramide. alpha-D-Galactosyl-(1->4)-beta-D-galactosyl-(1->4)-beta-D-glucosyl-(1<->1)-ceramide + N-Acetyl-D-galactosamine <=> Globoside + H2O (R04184, EC 3.2.1.52). Catalysed by hexosaminidase: AHiyo8_35960.
* alpha-D-Galactosyl-(1->4)-beta-D-galactosyl-(1->4)-beta-D-glucosyl-(1<->1)-ceramide => Lactosylceramide. alpha-D-Galactosyl-(1->4)-beta-D-galactosyl-(1->4)-beta-D-glucosyl-(1<->1)-ceramide + H2O <=> D-Galactose + Lactosylceramide (R03618, EC 3.2.1.22). Catalysed by alpha-galactosidase: AHiyo8_44300.
* N-Acetyl-D-galactosaminyl-(N-acetylneuraminyl)-D-galactosyl-D-glucosylceramide => GM3. N-Acetyl-D-galactosaminyl-(N-acetylneuraminyl)-D-galactosyl-D-glucosylceramide + H2O <=> GM3 + N-Acetyl-D-galactosamine (R04586, EC 3.2.1.52). Catalysed by hexosaminidase: AHiyo8_35960.
* GM3 => Lactosylceramide. Lactosylceramide + N-Acetylneuraminate <=> GM3 + H2O (R03491, EC 3.2.1.18). Catalysed by sialidase-1: AHiyo8_21250.
* GA2 => Lactosylceramide. GA2 + H2O <=> Lactosylceramide + N-Acetyl-D-galactosamine (R03492, EC 3.2.1.52). Catalysed by hexosaminidase: AHiyo8_35960.

The pathway described above: Sphingolipid metabolism - Arthrobacter sp. Hiyo8
KEGG pathway arh00600
Class: Metabolism > Lipid metabolism
